Ubiquinone and other terpenoid-quinone biosynthesis in Escherichia coli MS 182 1
Subsystem of AGORA2 Escherichia coli MS 182 1, a genome-scale metabolic model of Escherichia coli MS 182 1, version 2.01. It holds 28 reactions and 17 genes.

reaction | equation | compartment | EC | gene rule | PMID
oxidoreductase | 2-Octaprenyl-3-methyl-6-methoxy-1,4-benzoquinone + Nicotinamide adenine dinucleotide phosphate - reduced + O2 → Water + Nicotinamide adenine dinucleotide phosphate + 2-Octaprenyl-3-methyl-5-hydroxy-6-methoxy-1,4-benzoquinone | cytosol | 1.14.13.- | 749545.3.4964_16.peg | -
3-demethylubiquinone-9 3-o-methyltransferase | S-Adenosyl-L-methionine + 2-Octaprenyl-3-methyl-5-hydroxy-6-methoxy-1,4-benzoquinone ⇌ S-Adenosyl-L-homocysteine + Ubiquinone-8 | cytosol | 2.1.1.64 | 749545.3.4139_11.peg or 749545.3.4139_11.peg | -
S-adenosylmethione,2-demthylmenaquinone methyltransferase (menaquinone 7) | S-Adenosyl-L-homocysteine + Menaquinol 7 + Nicotinamide adenine dinucleotide phosphate → 2-Demethylmenaquinone 7 + S-Adenosyl-L-methionine + Nicotinamide adenine dinucleotide phosphate - reduced | cytosol | - | - | -
1,4-dihydroxy-2-naphthoate polyprenyltransferase | 2-Demethylmenaquinone 7 + Carbon dioxide + Nicotinamide adenine dinucleotide - reduced + Diphosphate → 1,4-Dihydroxy-2-naphthoate + all-trans-Heptaprenyl diphosphate + Nicotinamide adenine dinucleotide | cytosol | 2.5.1.74 | - | -
1,4-dihydroxy-2-naphthoate octaprenyltransferase | 1,4-Dihydroxy-2-naphthoate + all-trans-Octaprenyl diphosphate → 2-Demethylmenaquinone 8 + Carbon dioxide + proton + Diphosphate | cytosol | - | 749545.3.215.peg | -
S-adenosylmethione:2-demthylmenaquinone methyltransferase (menaquinone 8) | 2-Demethylmenaquinone 8 + S-Adenosyl-L-methionine ⇌ S-Adenosyl-L-homocysteine + proton + Menaquinone 8 | cytosol | - | 749545.3.1466.peg | -
1,4-dihydroxy-2-naphthoate octaprenyltransferase | 1,4-Dihydroxy-2-naphthoate + proton + all-trans-Octaprenyl diphosphate → 2-Demethylmenaquinol 8 + Carbon dioxide + Diphosphate | cytosol | 2.5.1.74 | - | -
S-adenosylmethione:2-demthylmenaquinole methyltransferase (menaquinone 8) | 2-Demethylmenaquinol 8 + S-Adenosyl-L-methionine → S-Adenosyl-L-homocysteine + proton + Menaquinol 8 | cytosol | 2.1.1.163 | - | -
3-Dimethylubiquinonol 3-methyltransferase | 2-Octaprenyl-3-methyl-5-hydroxy-6-methoxy-1,4-benzoquinol + S-Adenosyl-L-methionine → S-Adenosyl-L-homocysteine + proton + Ubiquinol-8 | cytosol | 2.1.1.64 | - | -
2-octaprenyl-6-hydroxyphenol methylase | 2-Octaprenyl-6-hydroxyphenol + S-Adenosyl-L-methionine → 2-Octaprenyl-6-methoxyphenol + S-Adenosyl-L-homocysteine + proton | cytosol | 2.1.1.222, 2.1.1.64 | 749545.3.4139_11.peg or 749545.3.4139_11.peg | -
2-octaprenyl-6-methoxyphenol hydroxylase | 2-Octaprenyl-6-methoxyphenol + O2 → 2-Octaprenyl-6-methoxy-1,4-benzoquinone + Water | cytosol | 1.14.13.- | 749545.3.3085.peg | -
2-octaprenyl-6-methoxyphenol hydroxylase (anaerobic) | 2-Octaprenyl-6-methoxyphenol + 2 ATP + 3 Water + Nicotinamide adenine dinucleotide → 2-Octaprenyl-6-methoxy-1,4-benzoquinol + 2 ADP + 3 proton + Nicotinamide adenine dinucleotide - reduced + 2 hydrogenphosphate | cytosol | 1.14.13.- | - | -
2-Octaprenyl-6-methoxy-benzoquinol methylase | 2-Octaprenyl-6-methoxy-1,4-benzoquinol + S-Adenosyl-L-methionine → 2-Octaprenyl-3-methyl-6-methoxy- 1,4-benzoquinol + S-Adenosyl-L-homocysteine + proton | cytosol | 2.1.1.201 | - | -
2-Octaprenyl-3-methyl-6-methoxy-1,4-benzoquinol hydroxylase (anaerobic) | 2-Octaprenyl-3-methyl-6-methoxy- 1,4-benzoquinol + 2 ATP + 3 Water + Nicotinamide adenine dinucleotide → 2-Octaprenyl-3-methyl-5-hydroxy-6-methoxy-1,4-benzoquinol + 2 ADP + 3 proton + Nicotinamide adenine dinucleotide - reduced + 2 hydrogenphosphate | cytosol | 1.14.13.- | - | -
Chorismate pyruvate lyase | chorismate → 4-hydroxybenzoate + Pyruvate | cytosol | 4.1.3.40 | 749545.3.2338_1.peg | -
Hydroxybenzoate octaprenyltransferase | 4-hydroxybenzoate + all-trans-Octaprenyl diphosphate → 3-Octaprenyl-4-hydroxybenzoate + Diphosphate | cytosol | 2.5.1.39 | 749545.3.2339_4.peg | -
Octaprenyl-hydroxybenzoate decarboxylase | 3-Octaprenyl-4-hydroxybenzoate + proton → 2-Octaprenylphenol + Carbon dioxide | cytosol | 4.1.1.- | 749545.3.1474_6.peg | -
R04987 | 2-Octaprenylphenol + proton + Nicotinamide adenine dinucleotide phosphate - reduced + O2 → 2-Octaprenyl-6-hydroxyphenol + Water + Nicotinamide adenine dinucleotide phosphate | cytosol | 1.14.13.- | 749545.3.3086.peg | -
2-Octaprenylphenol hydroxylase (anaerobic) | 2-Octaprenylphenol + 2 ATP + 3 Water + Nicotinamide adenine dinucleotide → 2-Octaprenyl-6-hydroxyphenol + 2 ADP + 3 proton + Nicotinamide adenine dinucleotide - reduced + 2 hydrogenphosphate | cytosol | - | - | -
2 succinyl 6 hydroxy 2 4 cyclohexadiene 1 carboxylate synthase | 2-Oxoglutarate + proton + Isochorismate ⇌ 2-Succinyl-6-hydroxy-2,4-cyclohexadiene-1-carboxylate + Carbon dioxide + Pyruvate | cytosol | 4.2.99.20, 2.2.1.9 | - | -
O-succinylbenzoate-CoA synthase | 2-Succinyl-6-hydroxy-2,4-cyclohexadiene-1-carboxylate → Water + o-Succinylbenzoate | cytosol | 4.2.1.- | 749545.3.4167.peg | -
o-succinylbenzoate-CoA ligase | ATP + Coenzyme A + o-Succinylbenzoate → AMP + Diphosphate + O-Succinylbenzoyl-CoA | cytosol | 6.2.1.26 | 749545.3.4166.peg | -
1,4-dihydroxy-2-naphthoyl-CoA synthase | proton + O-Succinylbenzoyl-CoA → 1,4-Dihydroxy-2-naphthoyl-CoA + Water | cytosol | - | HMPREF9548_RS04325 | -
1,4-dihydroxy-2-naphthoyl-CoA hydrolase | 1,4-Dihydroxy-2-naphthoyl-CoA + Water → Coenzyme A + 1,4-Dihydroxy-2-naphthoate + proton | cytosol | - | 749545.3.2781.peg | -
naphthoate synthase | O-Succinylbenzoyl-CoA → Coenzyme A + 1,4-Dihydroxy-2-naphthoate | cytosol | 4.1.3.36 | 749545.3.4168.peg | -
isochorismate synthase | chorismate ⇌ Isochorismate | cytosol | 5.4.99.6 | 749545.3.4171.peg | -
2-succinyl-5-enolpyruvyl-6-hydroxy-3-cyclohexene-1-carboxylic-acid synthase | 2-Oxoglutarate + proton + Isochorismate → 2-Succinyl-5-enolpyruvyl-6-hydroxy-3-cyclohexene-1-carboxylate + Carbon dioxide | cytosol | 2.2.1.9 | 749545.3.4170.peg | -
2-succinyl-6-hydroxy-2,4-cyclohexadiene-1-carboxylate synthase | 2-Succinyl-5-enolpyruvyl-6-hydroxy-3-cyclohexene-1-carboxylate → 2-Succinyl-6-hydroxy-2,4-cyclohexadiene-1-carboxylate + Pyruvate | cytosol | 4.2.99.20 | 749545.3.4169.peg | -

Genes: 749545.3.4964_16.peg, 749545.3.3085.peg, 749545.3.1466.peg, 749545.3.2338_1.peg, 749545.3.215.peg, HMPREF9548_RS04325, 749545.3.4139_11.peg, 749545.3.2339_4.peg, 749545.3.4171.peg, 749545.3.2781.peg, 749545.3.3086.peg, 749545.3.4168.peg, 749545.3.1474_6.peg, 749545.3.4170.peg, 749545.3.4169.peg, 749545.3.4166.peg, 749545.3.4167.peg